Fatty acid elongation in Olsenella uli DSM 7084
Subsystem of Olsenella_uli_DSM_7084_SEED_model (Waschina/gapseqEval), a genome-scale metabolic model of Olsenella uli DSM 7084. It holds 7 reactions and 1 gene.
The model file names no subsystems; reactions are grouped by the subsystem or pathway that their identifiers have in BiGG, VMH, KEGG or MetaCyc, so a group may be only a fragment of its pathway.

1. (S)-3-Hydroxyhexadecanoyl-CoA:NAD+ oxidoreductase (rxn03239_c0), EC 1.1.1.211, 1.1.1.35
   NAD + (S)-3-Hydroxyhexadecanoyl-CoA <=> NADH + H+ + 3-Oxopalmitoyl-CoA  (cytosol_0)
   Genes: (fig|633147.4.peg.281 and unknown gene) or fig|633147.4.peg.281

2. (S)-3-Hydroxytetradecanoyl-CoA:NAD+ oxidoreductase (rxn06777_c0), EC 1.1.1.211, 1.1.1.35
   NAD + (S)-3-Hydroxytetradecanoyl-CoA <=> NADH + H+ + 3-Oxotetradecanoyl-CoA  (cytosol_0)
   Genes: (fig|633147.4.peg.281 and unknown gene) or fig|633147.4.peg.281

3. (S)-Hydroxydecanoyl-CoA:NAD+ oxidoreductase (rxn03244_c0), EC 1.1.1.211, 1.1.1.35
   NAD + (S)-Hydroxydecanoyl-CoA <=> NADH + H+ + 3-Oxodecanoyl-CoA  (cytosol_0)
   Genes: (unknown gene and fig|633147.4.peg.281) or fig|633147.4.peg.281

4. (3S)-3-Hydroxyacyl-CoA:NAD+ oxidoreductase (rxn06037_c0), EC 1.1.1.-, 1.1.1.211, 1.1.1.35
   NAD + (S)-3-Hydroxyacyl-CoA <=> NADH + H+ + 3-Oxoacyl-CoA  (cytosol_0)
   Genes: fig|633147.4.peg.281

5. (S)-Hydroxyhexanoyl-CoA:NAD+ oxidoreductase (rxn03249_c0), EC 1.1.1.211, 1.1.1.35
   NAD + (S)-Hydroxyhexanoyl-CoA <=> NADH + H+ + 3-Oxohexanoyl-CoA  (cytosol_0)
   Genes: (fig|633147.4.peg.281 and unknown gene) or fig|633147.4.peg.281

6. (S)-3-Hydroxydodecanoyl-CoA:NAD+ oxidoreductase (rxn03242_c0), EC 1.1.1.211, 1.1.1.35
   NAD + (S)-3-Hydroxydodecanoyl-CoA <=> NADH + H+ + 3-Oxododecanoyl-CoA  (cytosol_0)
   Genes: (fig|633147.4.peg.281 and unknown gene) or fig|633147.4.peg.281

7. (S)-Hydroxyoctanoyl-CoA:NAD+ oxidoreductase (rxn03246_c0), EC 1.1.1.211, 1.1.1.35
   NAD + (S)-Hydroxyoctanoyl-CoA <=> NADH + H+ + 3-Oxooctanoyl-CoA  (cytosol_0)
   Genes: (unknown gene and fig|633147.4.peg.281) or fig|633147.4.peg.281